Gut microbiome atlas model msp_0947: Reactions with no subsystem (part 1 of 2)
Organism: [Clostridium] sp. 26 22 (metagenomic species pangenome msp_0947)
339 reactions.

1. Triphosphate phosphohydrolase, EC 3.6.1.25, 3.6.1.1
   Phosphate + PPi → H2O + Triphosphate  (cytosol)

2. adenylate kinase (Inorganic triphosphate), EC 2.7.4.3
   AMP + H+ + Triphosphate ⇌ ADP + PPi  (cytosol)

3. Adenosine 3',5'-bisphosphate 3'(2')-phosphohydrolase, EC 3.1.3.7
   H2O + Adenosine 3-5-bisphosphate → Phosphate + AMP + H+  (cytosol)

4. D-Mannitol-1-phosphate:NAD+ 5-oxidoreductase, EC 1.1.1.17
   NAD + D-mannitol-1-phosphate ⇌ NADH + H+ + D-fructose-6-phosphate  (cytosol)

5. Pyrophosphate:D-fructose-6-phosphate 1-phosphotransferase, EC 2.7.1.90
   PPi + D-fructose-6-phosphate → Phosphate + H+ + D-fructose-1,6-bisphosphate  (cytosol)

6. CTP:D-fructose-6-phosphate 1-phosphotransferase, EC 2.7.1.11
   CTP + D-fructose-6-phosphate → CDP + D-fructose-1,6-bisphosphate  (cytosol)

7. CTP:pyruvate O2-phosphotransferase, EC 2.7.1.40
   Phosphoenolpyruvate + CDP → Pyruvate + CTP  (cytosol)

8. rxn05938, EC 1.2.7.1
   CoA + Pyruvate + Oxidizedferredoxin → CO2 + Acetyl-CoA + H+ + Reducedferredoxin  (cytosol)

9. Acetyl-CoA:maltose O-acetyltransferase, EC 2.3.1.79
   Acetyl-CoA + Maltose → CoA + Acetyl-maltose  (cytosol)

10. Acetyl-CoA:carbon-dioxide ligase (ADP-forming), EC 6.4.1.2
   Acetyl-CoA + Carboxybiotin-carboxyl-carrier protein → Malonyl-CoA + Holo-[carboxylase]  (cytosol)

11. Biomass_Bacteria
   54.613 H2O + 59.98 ATP + 0.001787 NAD + 4.5e-05 NADH + 0.000335 NADPH + 0.000112 NADP + 0.000168 CoA + 0.01128 NH3 + 0.000223 FAD + 0.000223 Pyridoxal phosphate + 0.000223 S-Adenosyl-L-methionine + 0.000279 Acetyl-CoA + 0.2557 L-Glutamate + 0.000223 Heme + 0.003008 Mn2+ + 0.5953 Glycine + 0.003008 Zn2+ + 0.4991 L-Alanine + 0.2091 GTP + 0.3334 L-Lysine + 0.2342 L-Aspartate + 0.000223 GSH + 0.00376 Sulfate + 0.2874 L-Arginine + 0.1298 CTP + 0.2557 L-Glutamine + 0.2097 L-Serine + 0.000223 TPP + 0.003008 Cu2+ + 0.1493 L-Methionine + 0.1401 UTP + 0.004512 Ca2+ + 0.05523 L-Tryptophan + 0.18 L-Phenylalanine + 0.134 L-Tyrosine + 3.1e-05 Malonyl-CoA + 9.8e-05 Succinyl-CoA + 0.08899 L-Cysteine + 0.000223 Tetrahydrofolate + 0.004512 Cl- + 0.4378 L-Leucine + 0.02481 dATP + 0.03327 Putrescine + 0.0921 L-Histidine + 0.000223 5-10-Methylenetetrahydrofolate + 0.2148 L-Proline + 0.2342 L-Asparagine + 0.003008 Co2+ + 0.4119 L-Valine + 0.2465 L-Threonine + 0.000223 10-Formyltetrahydrofolate + 0.000223 Chorismate + 0.000223 Riboflavin + 0.02561 dGTP + 0.007519 Mg + 0.006744 Spermidine + 0.2823 L-Isoleucine + 0.000223 5-Methyltetrahydrofolate + 0.02561 dCTP + 0.02481 TTP + 0.000223 Siroheme + 5.5e-05 Bactoprenyl diphosphate + 0.006767 Fe2+ + 0.006767 fe3 + 0.001345 two linked disacharide tripeptide murein units (uncrosslinked, middle of chain) + 0.000605 two disacharide linked murein units, tripeptide crosslinked tetrapeptide (A2pm->D-ala) (middle of chain) + 0.005381 two linked disacharide tetrapeptide murein units (uncrosslinked, middle of chain) + 0.005448 two disacharide linked murein units, tetrapeptide corsslinked tetrapeptide (A2pm->D-ala) (middle of chain) + 0.000673 three disacharide linked murein units (tetrapeptide crosslinked tetrapeptide (A2pm->D-ala) & tetrapeptide corsslinked tetrapeptide (A2pm->D-ala)) (middle of chain) → 59.81 ADP + 58.8062 Phosphate + 0.7498 PPi + 59.81 H+ + Biomass  (cytosol)

12. biotin-carboxyl-carrier-protein:carbon-dioxide ligase (ADP-forming), EC 6.3.4.14
   ATP + H2CO3 + Holo-[carboxylase] ⇌ ADP + Phosphate + H+ + Carboxybiotin-carboxyl-carrier protein  (cytosol)

13. D-glucose O-acetyltransferase, EC 2.3.1.79
   Acetyl-CoA + D-Glucose → CoA + 6-Acetyl-D-glucose  (cytosol)

14. Acetyl-CoA:histone acetyltransferase, EC 2.3.1.48
   Acetyl-CoA + Histone-L-lysine → CoA + Acetylhistone  (cytosol)

15. 2-oxobutanoate:ferredoxin 2-oxidoreductase (CoA-propionylating), EC 1.2.7.1, 1.2.7.2
   CoA + 2-Oxobutyrate + Oxidizedferredoxin ⇌ CO2 + H+ + Propionyl-CoA + Reducedferredoxin  (cytosol)

16. Phosphoenolpyruvate:protein-L-histidine N-pros-phosphotransferase, EC 2.7.3.9
   Pyruvate + H+ + Protein N-pros-phosphohistidine → Phosphoenolpyruvate + Protein histidine  (cytosol)

17. UTP:pyruvate O2-phosphotransferase, EC 2.7.1.40
   UDP + Phosphoenolpyruvate → Pyruvate + UTP  (cytosol)

18. PDH2, EC 1.2.7.1
   CoA + Pyruvate + FMN + H+ → CO2 + Acetyl-CoA + FMNH2  (cytosol)

19. TMDSf, EC 2.1.1.45
   5-10-Methylenetetrahydrofolate + dUMP + FMNH2 ⇌ FMN + Tetrahydrofolate + dTMP  (cytosol)

20. 5,6,7,8-Tetrahydrofolate:NAD+ oxidoreductase, EC 1.5.1.3
   NAD + Tetrahydrofolate → NADH + 3 H+ + Folate  (cytosol)

21. 5,6,7,8-Tetrahydrofolate:NADP+ oxidoreductase, EC 1.5.1.3
   NADP + Tetrahydrofolate → NADPH + 3 H+ + Folate  (cytosol)

22. Hypothetical enzyme
   H2O + Pyruvate + Glyceraldehyde3-phosphate → Phosphate + CO2 + 1-Deoxy-D-xylulose  (cytosol)

23. thiazole synthesis from xylulose
   L-Tyrosine + L-Cysteine + 1-Deoxy-D-xylulose → H2O + CO2 + NH3 + Pyruvate + 2 H+ + 4-Methyl-5--2-hydroxyethyl-thiazole + 4-Hydroxy-benzylalcohol  (cytosol)

24. rxn90004, EC 2.7.1.40
   Pyruvate + dCTP ⇌ Phosphoenolpyruvate + dCDP  (cytosol)

25. ITP:pyruvate O2-phosphotransferase, EC 2.7.1.40
   Phosphoenolpyruvate + IDP → Pyruvate + ITP  (cytosol)

26. rxn90005, EC 2.7.1.40
   Pyruvate + TTP ⇌ Phosphoenolpyruvate + dTDP  (cytosol)

27. ITP:D-fructose-6-phosphate 1-phosphotransferase, EC 2.7.1.11
   ITP + D-fructose-6-phosphate → IDP + D-fructose-1,6-bisphosphate  (cytosol)

28. adentylate kinase (ITP), EC 2.7.4.3
   AMP + ITP ⇌ ADP + IDP  (cytosol)

29. ITP:Sedoheptulose 7-phosphate 1-phosphotransferase, EC 2.7.1.11
   ITP + Sedoheptulose7-phosphate → IDP + Sedoheptulose 1,7-bisphosphate  (cytosol)

30. 4-hydroxy-benzyl-alcohol dehydrogenase
   NAD + 4-Hydroxy-benzylalcohol ⇌ NADH + H+ + p-Hydroxybenzaldehyde  (cytosol)

31. UTP:D-fructose-6-phosphate 1-phosphotransferase, EC 2.7.1.11
   UTP + D-fructose-6-phosphate → UDP + D-fructose-1,6-bisphosphate  (cytosol)

32. UTP:Sedoheptulose 7-phosphate 1-phosphotransferase, EC 2.7.1.11
   UTP + Sedoheptulose7-phosphate → UDP + Sedoheptulose 1,7-bisphosphate  (cytosol)

33. UDP-N-acetylglucosamine diphosphorylase, EC 2.7.7.23
   UTP + N-Acetyl-D-glucosamine1-phosphate ⇌ PPi + UDP-N-acetyl-D-galactosamine  (cytosol)

34. CTP:Sedoheptulose 7-phosphate 1-phosphotransferase, EC 2.7.1.11
   CTP + Sedoheptulose7-phosphate → CDP + Sedoheptulose 1,7-bisphosphate  (cytosol)

35. CDP-diacylglycerol synthetase (n-C12:0), EC 2.7.7.41
   CTP + 1,2-didodecanoyl-sn-glycerol 3-phosphate ⇌ PPi + CDP-1,2-didodecanoylglycerol  (cytosol)

36. Phosphatidylglycerol synthase (n-C12:0), EC 2.7.8.5
   Glycerol-3-phosphate + CDP-1,2-didodecanoylglycerol ⇌ CMP + Phosphatidylglycerophosphate didodecanoyl  (cytosol)

37. CDP-diacylglycerol synthetase (n-C14:0), EC 2.7.7.41
   CTP + 1,2-ditetradecanoyl-sn-glycerol 3-phosphate ⇌ PPi + CDP-1,2-ditetradecanoylglycerol  (cytosol)

38. Phosphatidylglycerol synthase (n-C14:0), EC 2.7.8.5
   Glycerol-3-phosphate + CDP-1,2-ditetradecanoylglycerol ⇌ CMP + Phosphatidylglycerophosphate ditetradecanoyl  (cytosol)

39. CDP-diacylglycerol synthetase (n-C14:1), EC 2.7.7.41
   CTP + 1,2-ditetradec-7-enoyl-sn-glycerol 3-phosphate ⇌ PPi + CDP-1,2-ditetradec-7-enoylglycerol  (cytosol)

40. Phosphatidylglycerol synthase (n-C14:1), EC 2.7.8.5
   Glycerol-3-phosphate + CDP-1,2-ditetradec-7-enoylglycerol ⇌ CMP + Phosphatidylglycerophosphate ditetradec-7-enoyl  (cytosol)

41. CDP-diacylglycerol synthetase (n-C16:0), EC 2.7.7.41
   CTP + 1,2-dihexadecanoyl-sn-glycerol 3-phosphate ⇌ PPi + CDP-1,2-dihexadecanoylglycerol  (cytosol)

42. Phosphatidylglycerol synthase (n-C16:0), EC 2.7.8.5
   Glycerol-3-phosphate + CDP-1,2-dihexadecanoylglycerol → CMP + Phosphatidylglycerophosphate dihexadecanoyl  (cytosol)

43. CDP-diacylglycerol synthetase (n-C16:1), EC 2.7.7.41
   CTP + 1,2-dihexadec-9-enoyl-sn-glycerol 3-phosphate ⇌ PPi + CDP-1,2-dihexadec-9-enoylglycerol  (cytosol)

44. Phosphatidylglycerol synthase (n-C16:1), EC 2.7.8.5
   Glycerol-3-phosphate + CDP-1,2-dihexadec-9-enoylglycerol ⇌ CMP + Phosphatidylglycerophosphate dihexadec-9-enoyl  (cytosol)

45. CDP-diacylglycerol synthetase (n-C18:0), EC 2.7.7.41
   CTP + 1,2-dioctadecanoyl-sn-glycerol 3-phosphate ⇌ PPi + CDP-1,2-dioctadecanoylglycerol  (cytosol)

46. Phosphatidylglycerol synthase (n-C18:0), EC 2.7.8.5
   Glycerol-3-phosphate + CDP-1,2-dioctadecanoylglycerol ⇌ CMP + Phosphatidylglycerophosphate dioctadecanoyl  (cytosol)

47. CDP-diacylglycerol synthetase (n-C18:1), EC 2.7.7.41
   CTP + 1,2-dioctadec-11-enoyl-sn-glycerol 3-phosphate ⇌ PPi + CDP-1,2-dioctadec-11-enoylglycerol  (cytosol)

48. Phosphatidylglycerol synthase (n-C18:1), EC 2.7.8.5
   Glycerol-3-phosphate + CDP-1,2-dioctadec-11-enoylglycerol ⇌ CMP + Phosphatidylglycerophosphate dioctadec-11-enoyl  (cytosol)

49. ribonucleoside-triphosphate reductase (CTP) (flavodoxin)
   CTP + flavodoxin (reduced) ⇌ H2O + dCTP + flavodoxin (oxidized)  (cytosol)

50. flavodoxin reductase (NADPH), EC 1.18.1.2
   NADPH + H+ + flavodoxin (oxidized) ⇌ NADP + flavodoxin (reduced)  (cytosol)

51. ribonucleoside-triphosphate reductase (ATP) (flavodoxin)
   ATP + flavodoxin (reduced) ⇌ H2O + dATP + flavodoxin (oxidized)  (cytosol)

52. rxn90003, EC 2.7.2.3
   H+ + dATP + 3-Phosphoglycerate ⇌ dADP + 1,3-Bisphospho-D-glycerate  (cytosol)

53. rxn90002, EC 2.7.2.3
   H+ + 3-Phosphoglycerate + dGTP ⇌ 1,3-Bisphospho-D-glycerate + dGDP  (cytosol)

54. mevalonate kinase (ctp), EC 2.7.1.36
   CTP + Mevalonic acid → CDP + 5-phosphomevalonate  (cytosol)

55. phosphopantothenate-cysteine ligase, EC 6.3.2.5
   CTP + L-Cysteine + 4-phosphopantothenate → Phosphate + H+ + CDP + (R)-4'-Phosphopantothenoyl-L-cysteine  (cytosol)

56. isoheptadecanoyl-phosphatidate cytidylyltransferase, EC 2.7.7.41
   CTP + 1,2-diisoheptadecanoyl-sn-glycerol 3-phosphate ⇌ PPi + CDP-1,2-diisoheptadecanoylglycerol  (cytosol)

57. isoheptadecanoyl-CDPdiacylglycerol:sn-glycerol-3-phosphate 3-phosphatidyltransferase, EC 2.7.8.5
   Glycerol-3-phosphate + CDP-1,2-diisoheptadecanoylglycerol → CMP + Diisoheptadecanoylphosphatidylglycerophosphate  (cytosol)

58. anteisoheptadecanoyl-phosphatidate cytidylyltransferase, EC 2.7.7.41
   CTP + 1,2-dianteisoheptadecanoyl-sn-glycerol 3-phosphate ⇌ PPi + CDP-1,2-dianteisoheptadecanoylglycerol  (cytosol)

59. anteisoheptadecanoyl-CDPdiacylglycerol:sn-glycerol-3-phosphate 3-phosphatidyltransferase, EC 2.7.8.5
   Glycerol-3-phosphate + CDP-1,2-dianteisoheptadecanoylglycerol → CMP + Dianteisoheptadecanoylphosphatidylglycerophosphate  (cytosol)

60. isotetradecanoyl-phosphatidate cytidylyltransferase, EC 2.7.7.41
   CTP + 1,2-diisotetradecanoyl-sn-glycerol 3-phosphate ⇌ PPi + CDP-1,2-diisotetradecanoylglycerol  (cytosol)

61. isotetradecanoyl-CDPdiacylglycerol:sn-glycerol-3-phosphate 3-phosphatidyltransferase, EC 2.7.8.5
   Glycerol-3-phosphate + CDP-1,2-diisotetradecanoylglycerol → CMP + Diisotetradecanoylphosphatidylglycerophosphate  (cytosol)

62. isopentadecanoyl-phosphatidate cytidylyltransferase, EC 2.7.7.41
   CTP + 1,2-diisopentadecanoyl-sn-glycerol 3-phosphate ⇌ PPi + CDP-1,2-diisopentadecanoylglycerol  (cytosol)

63. isopentadecanoyl-CDPdiacylglycerol:sn-glycerol-3-phosphate 3-phosphatidyltransferase, EC 2.7.8.5
   Glycerol-3-phosphate + CDP-1,2-diisopentadecanoylglycerol → CMP + Diisopentadecanoylphosphatidylglycerophosphate  (cytosol)

64. anteisopentadecanoyl-phosphatidate cytidylyltransferase, EC 2.7.7.41
   CTP + 1,2-dianteisopentadecanoyl-sn-glycerol 3-phosphate ⇌ PPi + CDP-1,2-dianteisopentadecanoylglycerol  (cytosol)

65. anteisopentadecanoyl-CDPdiacylglycerol:sn-glycerol-3-phosphate 3-phosphatidyltransferase, EC 2.7.8.5
   Glycerol-3-phosphate + CDP-1,2-dianteisopentadecanoylglycerol → CMP + Dianteisopentadecanoylphosphatidylglycerophosphate  (cytosol)

66. isohexadecanoyl-phosphatidate cytidylyltransferase, EC 2.7.7.41
   CTP + 1,2-diisohexadecanoyl-sn-glycerol 3-phosphate ⇌ PPi + CDP-1,2-diisohexadecanoylglycerol  (cytosol)

67. isohexadecanoyl-CDPdiacylglycerol:sn-glycerol-3-phosphate 3-phosphatidyltransferase, EC 2.7.8.5
   Glycerol-3-phosphate + CDP-1,2-diisohexadecanoylglycerol → CMP + Diisohexadecanoylphosphatidylglycerophosphate  (cytosol)

68. D-Glucose-6-phosphate ketol-isomerase, EC 5.3.1.9
   D-glucose-6-phosphate ⇌ D-fructose-6-phosphate  (cytosol)

69. S-(5-deoxy-D-ribos-5-yl)-L-homocysteine homocysteine-lyase, EC 4.4.1.21
   H2O + S-Ribosylhomocysteine → D-Ribose + Homocysteine  (cytosol)

70. N-D-ribosylpurine ribohydrolase, EC 3.2.2.1
   H2O + Nebularine ⇌ D-Ribose + Purine  (cytosol)

71. Purine nucleoside:orthophosphate ribosyltransferase, EC 2.4.2.1
   Phosphate + H+ + Nebularine ⇌ Purine + Ribose 1-phosphate  (cytosol)

72. Pyrimidine-nucleoside:orthophosphate alpha-D-ribosyltransferase, EC 2.4.2.2
   Phosphate + N-D-Ribosylpyrimidine ⇌ Pyrimidine + Ribose 1-phosphate  (cytosol)

73. 10-Formyltetrahydrofolate:L-glutamate ligase (ADP-forming), EC 6.3.2.12, 6.3.2.17
   ATP + L-Glutamate + 10-Formyltetrahydrofolate → ADP + Phosphate + H+ + 10-Formyl-THF-L-glutamate  (cytosol)

74. 10-Formyltetrahydrofolyl L-glutamate:L-glutamate gamma-ligase, EC 6.3.2.17
   ATP + L-Glutamate + 10-Formyl-THF-L-glutamate → ADP + Phosphate + H+ + 10-Formyl-THF-polyglutamate  (cytosol)

75. Lactose 6-phosphate galactohydrolase, EC 3.2.1.23
   H2O + Lactose-6-phosphate → Phosphate + H+ + LACT  (cytosol)

76. Lactose galactohydrolase, EC 3.2.1.108, 3.2.1.23
   H2O + LACT → D-Glucose + Galactose  (cytosol)

77. Amylomaltase (maltohexaose), EC 2.4.1.25
   Maltose + Maltohexaose ⇌ D-Glucose + Maltoheptaose  (cytosol)

78. Glucokinase, EC 2.7.1.2
   ATP + D-Glucose → ADP + beta-D-Glucose 6-phosphate  (cytosol)

79. beta-glucosidase (methyl-alpha-D-glucoside), EC 3.2.1.21
   H2O + alpha-Methyl-D-glucoside ⇌ D-Glucose + Methanol  (cytosol)

80. beta-glucosidase, EC 3.2.1.21
   H2O + beta-Methylglucoside ⇌ D-Glucose + Methanol  (cytosol)

81. Hydorogen-peroxide:hydrogen-peroxide oxidoreductase, EC 1.11.1.6, 1.11.1.7
   H2O2 + Methanol → 2 H2O + Formaldehyde  (cytosol)

82. butanoate:NAD+ delta2-oxidoreductase, EC 1.3.1.31
   NADH + H+ + 2-Butenoate → NAD + Butyrate  (cytosol)

83. Hydorogen-peroxide:hydrogen-peroxide oxidoreductase, EC 1.11.1.6
   3 O2 + 2 3-Hydroxyanthranilate → 3 H2O2 + Cinnavalininate  (cytosol)

84. 2-Acyl-sn-glycero-3-phosphocholine acylhydrolase, EC 3.1.1.5
   H2O + 3-Lysolecithin → Carboxylic acid + H+ + Glycerophosphocholine  (cytosol)

85. (R)-10-Hydroxystearate 10-hydro-lyase, EC 4.2.1.53
   H2O + Oleate → (R)-10-Hydroxystearate  (cytosol)

86. dTDPglucose 4-epimerase, EC 5.1.3.2
   dTDPglucose ⇌ dTDP-galactose  (cytosol)

87. 3'-Ribonucleotide phosphohydrolase, EC 3.1.3.6
   H2O + 3'-Ribonucleotide → Phosphate + H+ + Ribonucleoside  (cytosol)

88. Nucleoside-2',3'-cyclic-phosphate 3'-nucleotidohydrolase, EC 3.1.4.16
   H2O + 2',3'-Cyclic nucleotide → Nucleoside 3'-phosphate  (cytosol)

89. Galactosylglycerol galactohydrolase, EC 3.2.1.23
   H2O + Galactosylglycerol → Glycerol + Galactose  (cytosol)

90. N-Acetylmuramoyl-Ala amidohydrolase, EC 3.5.1.28
   H2O + N-Acetylmuramoyl-Ala ⇌ L-Alanine + N-Acetyl-D-muramoate  (cytosol)

91. N-Acetylmuramoyl-Ala amidohydrolase, EC 3.5.1.28
   H2O + N-Acetylmuramoyl-Ala ⇌ L-Alanine + N-Acetylmuramate  (cytosol)

92. Trihexosylceramide N-acetylhexosaminohydrolase, EC 3.2.1.52
   H2O + Globoside → N-Acetyl-D-chondrosamine + Trihexosylceramide  (cytosol)

93. 3-Phospho-D-erythronate hydro-lyase, EC 4.2.1.11
   3-Phospho-D-erythronate ⇌ H2O + Phosphoenol-4-deoxy-3-tetrulosonate  (cytosol)

94. Glycoprotein-N-acetyl-D-glucosaminyl-phospho-D-mannose, EC 3.1.4.45
   H2O + Glycoprotein N-acetyl-D-glucosaminyl-phospho-D-mannose → N-Acetyl-D-glucosamine + Glycoprotein phospho-D-mannose  (cytosol)

95. Glycodeoxycholate amidohydrolase, EC 3.5.1.24
   H2O + Glycodeoxycholate ⇌ Glycine + Deoxycholate  (cytosol)

96. Taurodeoxycholate amidohydrolase, EC 3.5.1.24
   H2O + Taurodeoxycholate ⇌ Taurine + Deoxycholate  (cytosol)

97. 1-(1-Alkenyl)-sn-glycero-3-phosphocholine acylhydrolase, EC 3.1.1.5
   H2O + 1-Alkenylglycerophosphocholine → H+ + Glycerophosphocholine + Alkenate  (cytosol)

98. ATP:L-methione S-adenosyltransferase, EC 2.5.1.6
   H2O + ATP + Selenomethionine ⇌ Phosphate + PPi + Se-Adenosylselenomethionine  (cytosol)

99. dTDP-6-deoxy-L-mannose:NADP+ 4-oxidoreductase, EC 1.1.1.133
   NADPH + H+ + GDP-4-oxo-L-rhamnose → NADP + GDP-L-rhamnose  (cytosol)

100. rxn03282, EC 1.1.1.1
   NAD + 5beta-Cholestane-3alpha,7alpha,26-triol ⇌ NADH + H+ + 3alpha,7alpha-Dihydroxy-5beta-cholestan-26-al  (cytosol)

101. Selenocystathionine Lysteine-lyase (deaminating), EC 4.4.1.1
   H2O + Selenocystathionine ⇌ NH3 + 2-Oxobutyrate + Selenocysteine  (cytosol)

102. Bilirubin beta-diglucuronide glucuronosohydrolase, EC 3.2.1.31
   2 H2O + 4 H+ + Bilirubin-bisglucuronoside → 2 Glucuronate + D-Urobilinogen  (cytosol)

103. Bilirubin beta-diglucuronide glucuronosohydrolase, EC 1.-.-.-, 3.2.1.31
   2 H2O + 6 H+ + Bilirubin-bisglucuronoside + Donor ⇌ 2 Glucuronate + D-Urobilinogen + Oxidized donor  (cytosol)

104. Gal-beta1->3GalNAc-beta1->4Gal-beta1->4Glc-beta1->1'Cer, EC 3.2.1.23
   H2O + GA1 → Galactose + GA2  (cytosol)

105. beta-D-Galactosyl-1,4-beta-D-glucosylceramide, EC 3.2.1.52
   H2O + GA2 → N-Acetyl-D-chondrosamine + LacCer  (cytosol)

106. rxn03548, EC 1.1.1.1
   trans-3-Chloro-2-propene-1-ol → 2 H+ + 3-Chloroallyl aldehyde  (cytosol)

107. rxn03549, EC 1.1.1.1
   cis-3-Chloro-2-propene-1-ol → 2 H+ + 3-Chloroallyl aldehyde  (cytosol)

108. trans-hexaprenyltranstransferase, EC 2.5.1.30
   Isopentenyldiphosphate + all-trans-Hexaprenyl diphosphate → PPi + all-trans-Heptaprenyl diphosphate  (cytosol)

109. rxn12008, EC 2.5.1.-
   Isopentenyldiphosphate + all-trans-Heptaprenyl diphosphate → PPi + Farnesylfarnesylgeraniol  (cytosol)

110. (E)-octaprenyl-diphosphate:isopentenyl-diphosphate, EC 2.5.1.11
   Isopentenyldiphosphate + Farnesylfarnesylgeraniol → PPi + Solanesyl diphosphate  (cytosol)

111. (E)-nonaprenyl-diphosphate:isopentenyl-diphosphatenonaprenyltranstransferase, EC 2.5.1.-
   Isopentenyldiphosphate + Solanesyl diphosphate → PPi + all trans Decaprenyl diphosphate  (cytosol)

112. di-trans,poly-cis-decaprenyl-diphosphate:isopentenyl-diphosphate, EC 2.5.1.31
   Isopentenyldiphosphate + all trans Decaprenyl diphosphate → PPi + Bactoprenyl diphosphate  (cytosol)

113. murein polymerizing transglycosylase 2 (three linked units)
   Undecaprenyl-diphospho-N-acetylmuramoyl--N-acetylglucosamine-L-ala-D-glu-meso-2-6-diaminopimeloyl-D-ala-D-ala + two linked disacharide pentapeptide murein units (uncrosslinked, middle of chain) ⇌ Bactoprenyl diphosphate + three linked disacharide pentapeptide murein units (uncrosslinked, middle of chain)  (cytosol)

114. murein crosslinking transpeptidase 1A:(A2pm->D-ala) (periplasm)
   three linked disacharide pentapeptide murein units (uncrosslinked, middle of chain) ⇌ 2 D-Alanine + three disacharide linked murein units (pentapeptide crosslinked tetrapeptide (A2pm->D-ala) tetrapeptide corsslinked tetrapeptide (A2pm->D-ala)) (middle of chain)  (cytosol)

115. murein D,D-carboxypeptidase (murein5px4p) (periplasm), EC 3.4.16.4
   H2O + two disacharide linked murein units, pentapeptide crosslinked tetrapeptide (A2pm->D-ala) (middle of chain) ⇌ D-Alanine + two disacharide linked murein units, tetrapeptide corsslinked tetrapeptide (A2pm->D-ala) (middle of chain)  (cytosol)

116. murein D,D-carboxypeptidase (murein5px4px4p) (periplasm), EC 3.4.16.4
   H2O + three disacharide linked murein units (pentapeptide crosslinked tetrapeptide (A2pm->D-ala) tetrapeptide corsslinked tetrapeptide (A2pm->D-ala)) (middle of chain) ⇌ D-Alanine + three disacharide linked murein units (tetrapeptide crosslinked tetrapeptide (A2pm->D-ala) & tetrapeptide corsslinked tetrapeptide (A2pm->D-ala)) (middle of chain)  (cytosol)

117. murein D,D-carboxypeptidase (murein5p5p) (periplasm), EC 3.4.16.4
   H2O + two linked disacharide pentapeptide murein units (uncrosslinked, middle of chain) ⇌ D-Alanine + two linked disacharide pentapeptide and tetrapeptide murein units (uncrosslinked, middle of chain)  (cytosol)

118. murein D,D-carboxypeptidase (murein5p4p) (periplasm), EC 3.4.16.4
   H2O + two linked disacharide pentapeptide and tetrapeptide murein units (uncrosslinked, middle of chain) ⇌ D-Alanine + two linked disacharide tetrapeptide murein units (uncrosslinked, middle of chain)  (cytosol)

119. murein D,D-carboxypeptidase (murein5p3p) (periplasm), EC 3.4.16.4
   H2O + two linked disacharide pentapeptide and tripeptide murein units (uncrosslinked, middle of chain) ⇌ D-Alanine + two linked disacharide tetrapeptide and tripeptide murein units (uncrosslinked, middle of chain)  (cytosol)

120. murein L,D-carboxypeptidase (murein4p4p) (periplasm), EC 3.4.17.13
   H2O + two linked disacharide tetrapeptide murein units (uncrosslinked, middle of chain) ⇌ D-Alanine + two linked disacharide tetrapeptide and tripeptide murein units (uncrosslinked, middle of chain)  (cytosol)

121. murein L,D-carboxypeptidase (murein4p3p) (periplasm), EC 3.4.17.13
   H2O + two linked disacharide tetrapeptide and tripeptide murein units (uncrosslinked, middle of chain) ⇌ D-Alanine + two linked disacharide tripeptide murein units (uncrosslinked, middle of chain)  (cytosol)

122. murein D,D-endopeptidase (murein5px4p) (periplasm)
   H2O + two disacharide linked murein units, pentapeptide crosslinked tetrapeptide (A2pm->D-ala) (middle of chain) ⇌ two linked disacharide pentapeptide and tetrapeptide murein units (uncrosslinked, middle of chain)  (cytosol)

123. D-xylulose-5-phosphate:thiamin diphosphate, EC 2.2.1.1, 2.2.1.3
   TPP + D-Xylulose5-phosphate ⇌ Glyceraldehyde3-phosphate + 2-(1,2-Dihydroxyethyl)-TPP  (cytosol)

124. D-Sedoheptulose-7-phosphate:thiamin diphosphate, EC 2.2.1.1
   TPP + Sedoheptulose7-phosphate ⇌ ribose-5-phosphate + 2-(1,2-Dihydroxyethyl)-TPP  (cytosol)

125. FACOAL140(ISO), EC 6.2.1.3
   ATP + CoA + H+ + fa1 → PPi + AMP + fa1coa  (cytosol)

126. G3POA_BS, EC 2.3.1.15
   Glycerol-3-phosphate + 0.1 Palmitoyl-CoA + 0.03 strcoa + 0.03 Myristoyl-CoA + 0.07 fa11coa + 0.17 fa12coa + 0.01 fa1coa + 0.2 fa3coa + 0.34 fa4coa + 0.05 fa6coa ⇌ CoA + 0.01 1ag3p_BS  (cytosol)

127. glycerol-3-phosphate O-acyltransferase, EC 2.3.1.15
   Glycerol-3-phosphate + 0.1 Palmitoyl-CoA + 0.03 strcoa + 0.03 Myristoyl-CoA + 0.07 Iso-C17:0 CoA + 0.17 Anteiso-C17:0 CoA + 0.01 Iso-C14:0 CoA + 0.2 Iso-C15:0 CoA + 0.34 Anteiso-C15:0 CoA + 0.05 Iso-C16:0 CoA ⇌ CoA + 0.01 1ag3p_BS  (cytosol)

128. isotetradecanoyl-glycerol-3-phosphate O-acyltransferase, EC 2.3.1.15
   Glycerol-3-phosphate + fa1coa → CoA + 1-isotetradecanoyl-sn-glycerol 3-phosphate  (cytosol)

129. isotetradecanoyl-1-acylglycerol-3-phosphate O-acyltransferase, EC 2.3.1.51
   fa1coa + 1-isotetradecanoyl-sn-glycerol 3-phosphate → CoA + 1,2-diisotetradecanoyl-sn-glycerol 3-phosphate  (cytosol)

130. FACOAL150(anteiso), EC 6.2.1.3
   ATP + CoA + H+ + fa4 → PPi + AMP + fa4coa  (cytosol)

131. anteisopentadecanoyl-glycerol-3-phosphate O-acyltransferase, EC 2.3.1.15
   Glycerol-3-phosphate + fa4coa → CoA + 1-anteisopentadecanoyl-sn-glycerol 3-phosphate  (cytosol)

132. anteisopentadecanoyl-1-acylglycerol-3-phosphate O-acyltransferase, EC 2.3.1.51
   fa4coa + 1-anteisopentadecanoyl-sn-glycerol 3-phosphate → CoA + 1,2-dianteisopentadecanoyl-sn-glycerol 3-phosphate  (cytosol)

133. FACOAL150(ISO), EC 6.2.1.3
   ATP + CoA + H+ + fa3 → PPi + AMP + fa3coa  (cytosol)

134. isopentadecanoyl-glycerol-3-phosphate O-acyltransferase, EC 2.3.1.15
   Glycerol-3-phosphate + fa3coa → CoA + 1-isopentadecanoyl-sn-glycerol 3-phosphate  (cytosol)

135. isopentadecanoyl-1-acylglycerol-3-phosphate O-acyltransferase, EC 2.3.1.51
   fa3coa + 1-isopentadecanoyl-sn-glycerol 3-phosphate → CoA + 1,2-diisopentadecanoyl-sn-glycerol 3-phosphate  (cytosol)

136. FACOAL160(ISO), EC 6.2.1.3
   ATP + CoA + H+ + fa6 → PPi + AMP + fa6coa  (cytosol)

137. isohexadecanoyl-glycerol-3-phosphate O-acyltransferase, EC 2.3.1.15
   Glycerol-3-phosphate + fa6coa → CoA + 1-isohexadecanoyl-sn-glycerol 3-phosphate  (cytosol)

138. isohexadecanoyl-1-acylglycerol-3-phosphate O-acyltransferase, EC 2.3.1.51
   fa6coa + 1-isohexadecanoyl-sn-glycerol 3-phosphate → CoA + 1,2-diisohexadecanoyl-sn-glycerol 3-phosphate  (cytosol)

139. FACOAL170(anteiso), EC 6.2.1.3
   ATP + CoA + H+ + fa12 → PPi + AMP + fa12coa  (cytosol)

140. anteisoheptadecanoyl-glycerol-3-phosphate O-acyltransferase, EC 2.3.1.15
   Glycerol-3-phosphate + fa12coa → CoA + 1-anteisoheptadecanoyl-sn-glycerol 3-phosphate  (cytosol)

141. anteisoheptadecanoyl-1-acylglycerol-3-phosphate O-acyltransferase, EC 2.3.1.51
   fa12coa + 1-anteisoheptadecanoyl-sn-glycerol 3-phosphate → CoA + 1,2-dianteisoheptadecanoyl-sn-glycerol 3-phosphate  (cytosol)

142. FACOAL170(ISO), EC 6.2.1.3
   ATP + CoA + H+ + fa11 → PPi + AMP + fa11coa  (cytosol)

143. isoheptadecanoyl-glycerol-3-phosphate O-acyltransferase, EC 2.3.1.15
   Glycerol-3-phosphate + fa11coa → CoA + 1-isoheptadecanoyl-sn-glycerol 3-phosphate  (cytosol)

144. isoheptadecanoyl-1-acylglycerol-3-phosphate O-acyltransferase, EC 2.3.1.51
   fa11coa + 1-isoheptadecanoyl-sn-glycerol 3-phosphate → CoA + 1,2-diisoheptadecanoyl-sn-glycerol 3-phosphate  (cytosol)

145. cysteine synthase (Thiosulfate), EC 4.2.99.8, 2.5.1.47, 2.5.1.49
   H2S2O3 + O-Acetyl-L-serine + trdrd → Acetate + Sulfite + L-Cysteine + trdox  (cytosol)

146. Reduced ferredoxin:H+ oxidoreductase, EC 1.12.7.2
   2 Oxidizedferredoxin + H2 → 2 H+ + 2 Reducedferredoxin  (cytosol)

147. Secondary_alcohol:NAD+ oxidoreductase, EC 1.1.1.1
   NADH + H+ + Ketone → NAD + Secondary alcohol  (cytosol)

148. Orthophosphoric-monoester phosphohydrolase (alkaline optimum), EC 3.1.3.1, 3.1.3.2
   H2O + Phosphate monoester → Phosphate + Alcohol + H+  (cytosol)

149. thiol-containing-reductant:hydroperoxide oxidoreductase, EC 1.11.1.15
   H2O + Alcohol + R-S-S-R → 2 RSH + ROOH  (cytosol)

150. thiol-containing-reductant:hydroperoxide oxidoreductase, EC 1.11.1.15
   2 RSH + ROOH ⇌ H2O + ROH + R-S-S-R  (cytosol)

151. L-Histidinal:NAD+ oxidoreductase, EC 1.1.1.23
   2 NADH + H+ + L-Histidine → H2O + 2 NAD + L-Histidinal  (cytosol)

152. 2-Lysophosphatidylcholine acylhydrolase, EC 3.1.1.5
   2 H2O + Lecithin → 2 Carboxylic acid + 2 H+ + Glycerophosphocholine  (cytosol)

153. acyl-[acyl-carrier-protein]:NAD+ oxidoreductase, EC 1.3.1.9
   NADH + H+ + trans-2,3-Dehydroacyl-[acyl-carrier protein] → NAD + Acyl-[acyl-carrier protein]  (cytosol)

154. Acyl-[acyl-carrier protein]:NADP+ oxidoreductase (A-specific), EC 1.3.1.10, 1.3.1.39
   NADPH + H+ + trans-2,3-Dehydroacyl-[acyl-carrier protein] → NADP + Acyl-[acyl-carrier protein]  (cytosol)

155. UDP-N-acetyl-D-glucosamine:phosphatidylinositol, EC 2.4.1.198
   UDP-N-acetylglucosamine + 1-Phosphatidyl-myo-inositol ⇌ UDP + N-Acetyl-D-glucosaminylphosphatidylinositol  (cytosol)

156. Hydorogen-peroxide:hydrogen-peroxide oxidoreductase, EC 1.11.1.6
   2 O2 + 2 3-Hydroxyanthranilate → 2 H2O2 + 2 H+ + Cinnavalininate  (cytosol)

157. rxn06285, EC 2.1.1.72
   S-Adenosyl-L-methionine + DNA adenine → S-Adenosyl-homocysteine + H+ + DNA 6-methylaminopurine  (cytosol)

158. uroporphyrinogen methyltransferase, EC 2.1.1.107
   2 S-Adenosyl-L-methionine + UroporphyrinogenIII ⇌ 2 S-Adenosyl-homocysteine + 4 H+ + Sirohydrochlorin  (cytosol)

159. sirohydrochlorin ferrochelatase
   Fe2+ + Sirohydrochlorin ⇌ 2 H+ + Siroheme  (cytosol)

160. tRNA-uridine uracilmutase, EC 5.4.99.12
   tRNA uridine → tRNA pseudouridine  (cytosol)

161. alpha-L-fucoside fucohydrolase, EC 3.2.1.51
   H2O + alpha-L-Fucoside → Alcohol + L-Fucose  (cytosol)

162. ADP-D-ribosyl-[dinitrogen reductase] ADPribosylhydrolase, EC 3.2.2.24
   H2O + ADP-D-ribosyl-[dinitrogen reductase] ⇌ ADP-D-ribose + [Dinitrogen reductase]  (cytosol)

163. 5,10-Methylenetetrahydrofolate:tRNA-UpsiC, EC 2.1.1.74
   5-10-Methylenetetrahydrofolate + FADH2 + tRNA UpsiC → FAD + Tetrahydrofolate + tRNA TpsiC  (cytosol)

164. tRNA-guanine:queuine tRNA-ribosyltransferase, EC 2.4.2.29
   Base Q + tRNA guanine → H+ + Guanine + tRNA queuine  (cytosol)

165. Monoamide of a dicarboxylic acid amidohydrolase, EC 3.5.1.3
   H2O + Monoamide of a dicarboxylic acid → NH3 + Dicarboxylate  (cytosol)

166. (S)-2-haloacid halidohydrolase, EC 3.8.1.2, 3.8.1.10
   H2O + (S)-2-Haloacid ⇌ 2 H+ + Halide + (R)-2-Hydroxyacid  (cytosol)

167. NADH:protein-disulfide oxidoreductase, EC 1.8.1.8
   NAD + Protein dithiol → NADH + H+ + Protein disulfide  (cytosol)

168. NADPH:protein-disulfide oxidoreductase, EC 1.8.1.8
   NADP + Protein dithiol ⇌ NADPH + H+ + Protein disulfide  (cytosol)

169. S-(2-Hydroxyacyl)glutathione hydrolase, EC 3.1.2.6
   H2O + S-(2-Hydroxyacyl)glutathione → GSH + 2-Hydroxy carboxylate  (cytosol)

170. Aminoacyl-tRNA aminoacylhydrolase, EC 3.1.1.29
   H2O + N-Substituted aminoacyl-tRNA → H+ + tRNA + N-Substituted amino acid  (cytosol)

171. 2'-Deoxyribonucleoside diphosphate:oxidized-thioredoxin, EC 1.17.4.1
   trdrd + Ribonucleoside diphosphate → H2O + 2'-Deoxyribonucleoside diphosphate + trdox  (cytosol)

172. 2'-Deoxyribonucleoside triphosphate:oxydized-thioredoxin, EC 1.17.4.2
   Ribonucleoside triphosphate + trdrd → H2O + 2'-Deoxyribonucleoside triphosphate + trdox  (cytosol)

173. UDP-N-acetyl-D-glucosamine:N-acetyl-D-glucosaminyl diphosphodolichol, EC 2.4.1.141
   UDP-N-acetylglucosamine + N-Acetyl-D-glucosaminyldiphosphodolichol ⇌ UDP + Chitobiosyldiphosphodolichol  (cytosol)

174. Biotin:apo-[acetyl-CoA:carbondioxide ligase (ADP-forming)] ligase, EC 6.3.4.15
   ATP + H+ + BIOT + Apo-[acetyl-CoA carboxylase] → PPi + AMP + Holo-[acetyl-CoA carboxylase]  (cytosol)

175. D-Galactosyl-N-acetyl-D-galactosaminyl-(N-acetylneuraminyl)-D-, EC 3.2.1.23
   H2O + GM1 → Galactose + GM2  (cytosol)

176. Formate acetyltransferase-glycine, EC 1.97.1.4
   S-Adenosyl-L-methionine + Dihydroflavodoxin + [Formate C-acetyltransferase]-glycine ⇌ L-Methionine + 5'-Deoxyadenosine + Flavodoxin semiquinone + [Formate C-acetyltransferase]-glycin-2-yl radical  (cytosol)